Gut microbiome atlas model msp_1003: Methane metabolism
Organism: [Eubacterium] sp. CAG:841 (metagenomic species pangenome msp_1003)
5 reactions.
The model file names no subsystems; reactions are grouped by the subsystem or pathway that their identifiers have in BiGG, VMH, KEGG or MetaCyc, so a group may be only a fragment of its pathway.

reaction | equation | compartment | EC | gene rule | PMID
ATP:D-fructose-6-phosphate 1-phosphotransferase | ATP + D-fructose-6-phosphate => ADP + D-fructose-1,6-bisphosphate | cytosol | 2.7.1.11 | - | -
D-Fructose-1,6-bisphosphate D-glyceraldehyde-3-phosphate-lyase | D-fructose-1,6-bisphosphate <=> Glycerone-phosphate + Glyceraldehyde3-phosphate | cytosol | 4.1.2.13 | - | -
rxn07849 | H2O + Formylmethanofuran <=> Formate + Methanofuran | cytosol | 1.2.99.5 | - | -
rxn11858 | H2O + Acetyl-CoA + 2-Oxoadipate => CoA + H+ + (R)-(homo)2citrate | cytosol | 4.1.3.- | - | -
rxn11859 | H2O + Acetyl-CoA + 2-Oxopimelate => CoA + H+ + (R)-(homo)3citrate | cytosol | 4.1.3.- | - | -